One subsystem of 1307444.5 (emmamglass/Bacterial_Pathogens_GENRE_Database), a genome-scale metabolic model of Fusobacterium hwasookii ChDC F300: 23 reactions and 18 genes.
The model file names no subsystems; reactions are grouped by the subsystem or pathway that their identifiers have in BiGG, VMH, KEGG or MetaCyc, so a group may be only a fragment of its pathway.
The model names genes by KEGG entries, such as hli:HLI_15790. These are probably homologs, not this organism's own genes.

1. N-acetyl-L-citrulline amidohydrolase, EC 3.5.1.16
   N-Acetyl-L-citrulline + H2O ⇌ Citrulline + Acetate  (cytosol)
   Genes: hli:HLI_15790

2. 2-N-acetyl-L-ornithine amidohydrolase, EC 3.5.1.14, 3.5.1.16
   N-Acetylornithine + H2O ⇌ Ornithine + Acetate  (cytosol)
   Genes: hli:HLI_15790

3. Ornithine Decarboxylase, EC 4.1.1.17
   Ornithine + H+ → CO2 + Putrescine  (cytosol)
   Genes: nsh:GXM_10276

4. Acetyl-Coa:Putrescine N-Acetyltransferase, EC 2.3.1.57
   Putrescine + Acetyl-CoA → N-Acetylputrescine + CoA + H+  (cytosol)
   Genes: hhw:NCTC503_00024

5. Carbamoyl-phosphate:L-ornithine carbamoyltransferase, EC 2.1.3.3
   Ornithine + Carbamoylphosphate → Phosphate + H+ + Citrulline  (cytosol)
   Genes: csci:HDCHBGLK_00892

6. L-Arginine amidinohydrolase, EC 3.5.3.1
   L-Arginine + H2O ⇌ Ornithine + Urea  (cytosol)

7. Urea:carbon-dioxide ligase (ADP-forming), EC 6.3.4.6
   Urea + ATP + H2CO3 ⇌ Allophanate + ADP + Phosphate + H+  (cytosol)
   Genes: htq:FRZ44_06530

8. Urea-1-carboxylate amidohydrolase, EC 3.5.1.54
   Allophanate + H2O + 3 H+ → 2 CO2 + 2 NH3  (cytosol)
   Genes: ndp:E2C04_14660 or rru:Rru_A1505

9. 1-pyrroline-5-carboxylate reductase, EC 1.5.1.2
   NADP + L-Proline ⇌ 1-Pyrroline-5-carboxylate + NADPH + 2 H+  (cytosol)
   Genes: fpla:A4U99_07255

10. 1-pyrroline-5-carboxylate reductase, EC 1.5.1.2
   NAD + L-Proline ⇌ NADH + 2 H+ + 1-Pyrroline-5-carboxylate  (cytosol)
   Genes: fpla:A4U99_07255

11. HPROa, EC 1.5.1.2
   trans-4-Hydroxy-L-proline + NAD ⇌ 3-Hydroxy-L-1-pyrroline-5-carboxylate + NADH + 2 H+  (cytosol)
   Genes: fpla:A4U99_07255

12. L-hydroxyproline dehydrogenase (NADP), EC 1.5.1.2
   NADP + trans-4-Hydroxy-L-proline ⇌ NADPH + 2 H+ + 3-Hydroxy-L-1-pyrroline-5-carboxylate  (cytosol)
   Genes: fpla:A4U99_07255

13. rxn05776, EC 3.4.11.5
   L-Proline → H2O  (cytosol)
   Genes: fhw:RN87_07030

14. ARGDC, EC 4.1.1.19
   L-Arginine + H+ ⇌ Agmatine + CO2  (cytosol)
   Genes: fhw:RN87_05530

15. 4-Guanidinobutanamide amidohydrolase, EC 3.5.1.4
   4-Guanidinobutanamide + H2O → 4-Guanidinobutanoate + NH3  (cytosol)
   Genes: lagg:B0E33_10030 or vei:Veis_0353

16. Proline Racemase, EC 5.1.1.4
   L-Proline → D-Proline  (cytosol)
   Genes: apra:G3A50_21160

17. 5-Aminopentanoate:lipoate oxidoreductase (cyclizing), EC 1.21.4.1
   (R)-Lipoic acid + 5-Aminopentanoate ⇌ Dihydrolipoate + D-Proline  (cytosol)
   Genes: fhw:RN87_08680

18. Creatinine iminohydrolase, EC 3.5.4.1, 3.5.4.21
   Creatinine + H2O + H+ ⇌ N-Methylhydantoin + NH3  (cytosol)
   Genes: loki:Lokiarch_40350

19. N4-Acetylaminobutanal:NAD+ oxidoreductase, EC 1.2.1.3
   N4-Acetylaminobutanal + H2O + NAD ⇌ 4-Acetamidobutanoate + NADH + 2 H+  (cytosol)
   Genes: fhw:RN87_05310

20. 4-Aminobutyraldehyde:NAD+ oxidoreductase, EC 1.2.1.3
   4-Aminobutanal + H2O + NADP ⇌ GABA + NADPH + 2 H+  (cytosol)
   Genes: fhw:RN87_05310

21. 1-pyrroline dehydrogenase, EC 1.2.1.-, 1.2.1.19, 1.2.1.3
   H2O + NAD + 4-Aminobutanal ⇌ NADH + 2 H+ + GABA  (cytosol)
   Genes: fhw:RN87_05310

22. L-erythro-4-Hydroxyglutamate:2-oxoglutarate aminotransferase, EC 2.6.1.1, 2.6.1.23
   (2S,4R)-2-amino-4-hydroxypentanedioate + 2-Oxoglutarate ⇌ (2R)-2-hydroxy-4-oxopentanedioate + L-Glutamate  (cytosol)
   Genes: fhw:RN87_08730

23. Amino-Acid N-Acetyltransferase, EC 2.3.1.1
   Acetyl-CoA + L-Glutamate → N-Acetyl-L-glutamate + CoA + H+  (cytosol)
   Genes: ade:Adeh_1022

Subsystem: Arginine and proline metabolism